EMBL GEMs Bacteroides fluxus YIT 12057: Tyrosine, Tryptophan, and Phenylalanine Metabolism
Organism: Bacteroides fluxus YIT 12057
24 reactions and 26 genes.
The model file names no subsystems; reactions are grouped by the subsystem or pathway that their identifiers have in BiGG, VMH, KEGG or MetaCyc, so a group may be only a fragment of its pathway.

reaction | equation | compartment | EC | gene rule | PMID
DDPA: 3-deoxy-D-arabino-heptulosonate 7-phosphate synthetase | D-Erythrose 4-phosphate + H2O + Phosphoenolpyruvate => 2-Dehydro-3-deoxy-D-arabino-heptonate 7-phosphate + Phosphate | cytosol | 2.5.1.54 | HMPREF9446_RS10820 | -
DHQS: 3-dehydroquinate synthase | 2-Dehydro-3-deoxy-D-arabino-heptonate 7-phosphate => 3-Dehydroquinate + Phosphate | cytosol | 4.2.3.4 | aroB | -
DHQTi: 3-dehydroquinate dehydratase, irreversible | 3-Dehydroquinate => 3-Dehydroshikimate + H2O | cytosol | 4.2.1.10 | aroQ | -
SHK3Dr: Shikimate dehydrogenase | 3-Dehydroshikimate + H+ + Nicotinamide adenine dinucleotide phosphate - reduced <=> Nicotinamide adenine dinucleotide phosphate + Shikimate | cytosol | 1.1.1.282 | WP_009123782.1 or HMPREF9446_RS17045 | -
SHKK: Shikimate kinase | ATP + Shikimate => ADP + H+ + Shikimate 5-phosphate | cytosol | 2.7.1.71 | aroB or HMPREF9446_RS14015 | -
PSCVT: 3-phosphoshikimate 1-carboxyvinyltransferase | Phosphoenolpyruvate + Shikimate 5-phosphate <=> 5-O-(1-Carboxyvinyl)-3-phosphoshikimate + Phosphate | cytosol | 2.5.1.19 | HMPREF9446_RS06525 | -
CHORS: Chorismate synthase | 5-O-(1-Carboxyvinyl)-3-phosphoshikimate => Chorismate + Phosphate | cytosol | 4.2.3.5 | aroC | -
ANS: Anthranilate synthase | Chorismate + L-Glutamine => Anthranilate + L-Glutamate + H+ + Pyruvate | cytosol | 4.1.3.27 | HMPREF9446_RS06570 or trpD or HMPREF9446_RS16155 or (HMPREF9446_RS06570 and HMPREF9446_RS16150) or (HMPREF9446_RS16150 and HMPREF9446_RS16155) | -
ANPRT: Anthranilate phosphoribosyltransferase | Anthranilate + 5-Phospho-alpha-D-ribose 1-diphosphate => Diphosphate + N-(5-Phospho-D-ribosyl)anthranilate | cytosol | 2.4.2.18 | trpD or HMPREF9446_RS16155 | -
PRAIi: Phosphoribosylanthranilate isomerase (irreversible) | N-(5-Phospho-D-ribosyl)anthranilate => 1-(2-Carboxyphenylamino)-1-deoxy-D-ribulose 5-phosphate | cytosol | 5.3.1.24 | HMPREF9446_RS16135 | -
IGPS: Indole-3-glycerol-phosphate synthase | 1-(2-Carboxyphenylamino)-1-deoxy-D-ribulose 5-phosphate + H+ => C'-(3-Indolyl)-glycerol 3-phosphate + CO2 + H2O | cytosol | 4.1.1.48 | trpC | -
TRPS1: Tryptophan synthase (indoleglycerol phosphate) | C'-(3-Indolyl)-glycerol 3-phosphate + L-Serine => Glyceraldehyde 3-phosphate + H2O + L-Tryptophan | cytosol | 4.2.1.20 | trpA or (HMPREF9446_RS04830 and trpA) or (trpB and trpA) | -
TRPAS2: Tryptophanase (L-tryptophan) | H2O + L-Tryptophan <=> Indole + Ammonium + Pyruvate | cytosol | 4.1.99.1 | HMPREF9446_RS03460 | -
TRPS2: Tryptophan synthase (indole) | Indole + L-Serine => H2O + L-Tryptophan | cytosol | 4.2.1.20 | HMPREF9446_RS04830 or trpB | -
TRPS3: Tryptophan synthase (indoleglycerol phosphate) | C'-(3-Indolyl)-glycerol 3-phosphate => Glyceraldehyde 3-phosphate + Indole | cytosol | 4.2.1.20 | trpA | -
PHETA1: Phenylalanine transaminase | 2-Oxoglutarate + L-Phenylalanine <=> L-Glutamate + Phenylpyruvate | cytosol | 2.6.1.9 | HMPREF9446_RS10815 or HMPREF9446_RS12925 | -
TYRTA: Tyrosine transaminase | 2-Oxoglutarate + L-Tyrosine <=> 3-(4-Hydroxyphenyl)pyruvate + L-Glutamate | cytosol | 2.6.1.1, 2.6.1.5, 2.6.1.57 | HMPREF9446_RS10815 or HMPREF9446_RS12925 | -
IOR3b: Indolepyruvate ferredoxin oxidoreductase (hydroxyphenylpyvurate) | 3-(4-Hydroxyphenyl)pyruvate + Coenzyme A + Ferredoxin (oxidized form 4:2) <=> CO2 + H+ + 4 Hydroxyphenylacetyl CoA C29H42N7O18P3S + Ferredoxin (reduced form 4:2) | cytosol | - | HMPREF9446_RS03150 and HMPREF9446_RS03155 and HMPREF9446_RS03160 and HMPREF9446_RS03165 | -
IOR2b: Indolepyruvate ferredoxin oxidoreductase (phenylpyvurate) | Coenzyme A + Phenylpyruvate + Ferredoxin (oxidized form 4:2) <=> CO2 + H+ + Phenylacetyl-CoA + Ferredoxin (reduced form 4:2) | cytosol | - | HMPREF9446_RS03150 and HMPREF9446_RS03155 and HMPREF9446_RS03160 and HMPREF9446_RS03165 | -
IORb: Indolepyruvate ferredoxin oxidoreductase | Coenzyme A + Indolepyruvate + Ferredoxin (oxidized form 4:2) <=> CO2 + H+ + Ferredoxin (reduced form 4:2) + S-2-(indol-3-yl)acetyl-CoA | cytosol | - | HMPREF9446_RS03150 and HMPREF9446_RS03155 and HMPREF9446_RS03160 and HMPREF9446_RS03165 | -
CHORM: Chorismate mutase | Chorismate => Prephenate | cytosol | 5.4.99.5 | HMPREF9446_RS10810 or HMPREF9446_RS10820 or HMPREF9446_RS10825 | -
PPND: Prephenate dehydrogenase | Nicotinamide adenine dinucleotide + Prephenate => 3-(4-Hydroxyphenyl)pyruvate + CO2 + Nicotinamide adenine dinucleotide - reduced | cytosol | 1.3.1.12 | HMPREF9446_RS10825 | -
PPNDH: Prephenate dehydratase | H+ + Prephenate => CO2 + H2O + Phenylpyruvate | cytosol | 4.2.1.91 | HMPREF9446_RS10810 | -
INDPYRD: Indole 3 pyruvate decarboxylase | H+ + Indolepyruvate <=> CO2 + Indole 3 acetaldehyde | cytosol | 4.1.1.74 | - | -

Genes: trpD, HMPREF9446_RS16155, HMPREF9446_RS06570, HMPREF9446_RS16150, HMPREF9446_RS10810, HMPREF9446_RS10820, HMPREF9446_RS10825, aroC, aroB, aroQ, trpC, HMPREF9446_RS03150, HMPREF9446_RS03155, HMPREF9446_RS03160, HMPREF9446_RS03165, HMPREF9446_RS10815, HMPREF9446_RS12925, HMPREF9446_RS16135, HMPREF9446_RS06525, WP_009123782.1, HMPREF9446_RS17045, HMPREF9446_RS14015, HMPREF9446_RS03460, trpA, HMPREF9446_RS04830, trpB